# Cardiolipin Biosynthesis CL(22:6(4Z,7Z,10Z,13Z,16Z,19Z)/18:2(9Z,12Z)/22:6(4Z,7Z,10Z,13Z,16Z,19Z)/18:4(6Z,9Z,12Z,15Z)) (SMP0325844)

Organism: Mus musculus
Category: Metabolite Pathway / Metabolic

## Description
Cardiolipin (CL) is an important component of the inner mitochondrial membrane where it constitutes about 20% of the total lipid composition. It is essential for the optimal function of numerous enzymes that are involved in mitochondrial energy metabolism (Wikipedia). Cardiolipin biosynthesis occurs mainly in the mitochondria, but there also exists an alternative synthesis route for CDP-diacylglycerol that takes place in the endoplasmic reticulum. This second route may supplement this pathway. All membrane-localized enzymes are coloured dark green in the image. First, dihydroxyacetone phosphate (or glycerone phosphate) from glycolysis is used by the cytosolic enzyme glycerol-3-phosphate dehydrogenase [NAD(+)] to synthesize sn-glycerol 3-phosphate. Second, the mitochondrial outer membrane enzyme glycerol-3-phosphate acyltransferase esterifies an acyl-group to the sn-1 position of sn-glycerol 3-phosphate to form 1-acyl-sn-glycerol 3-phosphate (lysophosphatidic acid or LPA). Third, the enzyme 1-acyl-sn-glycerol-3-phosphate acyltransferase converts LPA into phosphatidic acid (PA or 1,2-diacyl-sn-glycerol 3-phosphate) by esterifying an acyl-group to the sn-2 position of the glycerol backbone. PA is then transferred to the inner mitochondrial membrane to continue cardiolipin synthesis. Fourth, magnesium-dependent phosphatidate cytidylyltransferase catalyzes the conversion of PA into CDP-diacylglycerol. Fifth, CDP-diacylglycerol--glycerol-3-phosphate 3-phosphatidyltransferase synthesizes phosphatidylglycerophosphate (PGP). Sixth, phosphatidylglycerophosphatase and protein-tyrosine phosphatase dephosphorylates PGP to form phosphatidylglycerol (PG). Last, cardiolipin synthase catalyzes the synthesis of cardiolipin by transferring a phosphatidyl group from a second CDP-diacylglycerol to PG. It requires a divalent metal cation cofactor.

## References
PMID 3027100, PMID 3755721, PMID 3015943, PMID 1721057, PMID 16682971, PMID 16141072